One subsystem of AUG15_reduced_model_CF_WT_P6_Bio143 (LewisLabUCSD/iCHO3K), a genome-scale metabolic model of an organism or community that the file does not name: 256 reactions and 63 genes (part 1 of 2).

reaction | equation | compartment | EC | gene rule | PMID
3-methyl-2-oxobutanoate mitochondrial transport via proton symport | H+ [cytosol] + 3-methyl-2-oxobutanoate [cytosol] <=> H+ [mitochondrion] + 3-methyl-2-oxobutanoate [mitochondrion] | several | - | - | -
3-Methyl-2-oxopentanoate mitochondrial transport via proton symport | H+ [cytosol] + (s)-3-methyl-2-oxopentanoate [cytosol] <=> H+ [mitochondrion] + (s)-3-methyl-2-oxopentanoate [mitochondrion] | several | - | - | -
4-methyl-2-oxopentanoate mitochondrial transport via proton symport | H+ [cytosol] + 4-methyl-2-oxopentanoate [cytosol] <=> H+ [mitochondrion] + 4-methyl-2-oxopentanoate [mitochondrion] | several | - | - | -
Transport of 5, 8, 11, 14, 17-Eicosapentenoic Acid, Mitochondrial | H+ [cytosol] + 5,8,11,14,17-eicosapentenoic acid [mitochondrion] => H+ [mitochondrion] + 5,8,11,14,17-eicosapentenoic acid [cytosol] | several | - | Ucp1 | -
Acetoacetate mitochondrial transport via H+ symport | H+ [cytosol] + acetoacetate [cytosol] <=> H+ [mitochondrion] + acetoacetate [mitochondrion] | several | - | Slc16a1 | -
acetaldehyde mitochondrial diffusion | acetaldehyde [mitochondrion] <=> acetaldehyde [cytosol] | several | - | - | -
acetone mitochondrial transport via proton symport | H+ [cytosol] + Acetone [cytosol] <=> H+ [mitochondrion] + Acetone [mitochondrion] | several | - | Slc16a1 | -
O-acetylcarnintine transport into mitochondria via diffusion | o acetylcarnitine c9h17no4 [cytosol] => o acetylcarnitine c9h17no4 [mitochondrion] | several | - | Slc25a20 | -
Mitochondrial Carrier (Mc) Tcdb:2.A.29.8.3 | o acetylcarnitine c9h17no4 [cytosol] + l-carnitine [mitochondrion] <=> o acetylcarnitine c9h17no4 [mitochondrion] + l-carnitine [cytosol] | several | - | Slc25a20 | -
HMR 2603 | l-carnitine [cytosol] + Lauroylcarnitine [mitochondrion] <=> l-carnitine [mitochondrion] + Lauroylcarnitine [cytosol] | several | - | Slc25a20 | -
L-carnitine transport out of mitochondria via diffusion | l-carnitine [mitochondrion] => l-carnitine [cytosol] | several | - | Slc25a20 | -
HMR_2606 | l-carnitine [cytosol] + tridecanoylcarnitine [mitochondrion] <=> l-carnitine [mitochondrion] + tridecanoylcarnitine [cytosol] | several | - | Slc25a20 | -
Carnitine O-Acetyltransferase | CoA + Lauroylcarnitine <=> l-carnitine + dodecanoyl-coa (n-c12:0coa) | mitochondrion | - | Crat or Cpt2 | -
Carnitine O-Acetyltransferase | CoA + tridecanoylcarnitine <=> l-carnitine + tridecanoyl coenzyme a | mitochondrion | - | Crat or Cpt2 | -
HMR 2609 | l-carnitine [cytosol] + tetradecanoylcarnitine [mitochondrion] <=> l-carnitine [mitochondrion] + tetradecanoylcarnitine [cytosol] | several | - | Slc25a20 | -
Carnitine O-Acetyltransferase | 2 H+ + l-carnitine + 9e-tetradecenoyl coenzyme a <=> CoA + tetradecanoylcarnitine | mitochondrion | - | Crat or Cpt2 | -
HMR_2616 | l-carnitine [cytosol] + tetradecenoylcarnitine(7) [mitochondrion] <=> l-carnitine [mitochondrion] + tetradecenoylcarnitine(7) [cytosol] | several | - | Slc25a20 | -
Carnitine O-Acetyltransferase | l-carnitine + cis-7-tetradecenoyl-CoA <=> CoA + tetradecenoylcarnitine(7) | mitochondrion | - | Crat or Cpt2 | -
HMR 2621 | l-carnitine [cytosol] + tetradecenoylcarnitine(9) [mitochondrion] <=> l-carnitine [mitochondrion] + tetradecenoylcarnitine(9) [cytosol] | several | - | Slc25a20 | -
Carnitine O-Acetyltransferase | l-carnitine + (5Z)-tetradecenoyl-CoA(4-) <=> CoA + tetradecenoylcarnitine(9) | mitochondrion | - | Crat or Cpt2 | -
HMR 2624 | l-carnitine [cytosol] + pendtadenoyl carnitine [mitochondrion] <=> l-carnitine [mitochondrion] + pendtadenoyl carnitine [cytosol] | several | - | Slc25a20 | -
HMR 2634 | l-carnitine [cytosol] + trans-hexadec-2-enoyl carnitine [mitochondrion] <=> l-carnitine [mitochondrion] + trans-hexadec-2-enoyl carnitine [cytosol] | several | - | Slc25a20 | -
Carnitine O-Acetyltransferase | l-carnitine + 7z-hexadecenoyl coenzyme a <=> CoA + trans-hexadec-2-enoyl carnitine | mitochondrion | - | Crat or Cpt2 | -
HMR 2644 | l-carnitine [cytosol] + heptadecanoyl carnitine [mitochondrion] <=> l-carnitine [mitochondrion] + heptadecanoyl carnitine [cytosol] | several | - | Slc25a20 | -
HMR_2655 | l-carnitine [cytosol] + stearoylcarnitine [mitochondrion] <=> l-carnitine [mitochondrion] + stearoylcarnitine [cytosol] | several | - | Slc25a20 | -
Carnitine O-Acetyltransferase | l-carnitine + 13z-octadecenoyl coenzyme a <=> CoA + octadecenoyl carnitine | mitochondrion | - | Crat or Cpt2 | -
Mitochondrial Carrier (Mc) Tcdb:2.A.29.8.3 | l-carnitine [mitochondrion] + octadecenoyl carnitine [cytosol] <=> l-carnitine [cytosol] + octadecenoyl carnitine [mitochondrion] | several | - | Slc25a20 | -
HMR 2661 | l-carnitine [cytosol] + Vaccenyl carnitine [mitochondrion] <=> l-carnitine [mitochondrion] + Vaccenyl carnitine [cytosol] | several | - | Slc25a20 | -
Carnitine O-Acetyltransferase | CoA + Vaccenyl carnitine <=> l-carnitine + cis-vaccenoyl CoA | mitochondrion | - | Crat or Cpt2 | -
HMR 2667 | l-carnitine [mitochondrion] + elaidic carnitine [cytosol] <=> l-carnitine [cytosol] + elaidic carnitine [mitochondrion] | several | - | Slc25a20 | -
HMR 2670 | l-carnitine [cytosol] + octadecenoylcarnitine(11) [mitochondrion] <=> l-carnitine [mitochondrion] + octadecenoylcarnitine(11) [cytosol] | several | - | Slc25a20 | -
Carnitine O-Acetyltransferase | l-carnitine + 9e-octadecenoic acid <=> CoA + elaidic carnitine | mitochondrion | - | Crat or Cpt2 | -
Carnitine O-Acetyltransferase | l-carnitine + (7Z)-octadecenoyl-CoA <=> CoA + octadecenoylcarnitine(11) | mitochondrion | - | Crat or Cpt2 | -
HMR 2673 | l-carnitine [mitochondrion] + linoelaidyl carnitine [cytosol] <=> l-carnitine [cytosol] + linoelaidyl carnitine [mitochondrion] | several | - | Slc25a20 | -
HMR 2676 | l-carnitine [cytosol] + nonadecanoylcarnitine [mitochondrion] <=> l-carnitine [mitochondrion] + nonadecanoylcarnitine [cytosol] | several | - | Slc25a20 | -
Carnitine O-Acetyltransferase | CoA + nonadecanoylcarnitine <=> l-carnitine + nonadecanoyl coenzyme a | mitochondrion | - | Crat or Cpt2 | -
HMR 2679 | l-carnitine [cytosol] + arachidyl carnitine [mitochondrion] <=> l-carnitine [mitochondrion] + arachidyl carnitine [cytosol] | several | - | Slc25a20 | -
HMR 2682 | l-carnitine [cytosol] + eicosenoylcarnitine(7) [mitochondrion] <=> l-carnitine [mitochondrion] + eicosenoylcarnitine(7) [cytosol] | several | - | Slc25a20 | -
Carnitine O-Acetyltransferase | l-carnitine + 13z-eicosenoyl coenzyme a <=> CoA + eicosenoylcarnitine(7) | mitochondrion | - | Crat or Cpt2 | -
HMR 2685 | l-carnitine [cytosol] + eicosenoylcarnitine(9) [mitochondrion] <=> l-carnitine [mitochondrion] + eicosenoylcarnitine(9) [cytosol] | several | - | Slc25a20 | -
Carnitine O-Acetyltransferase | l-carnitine + 11z-eicosenoyl coenzyme a <=> CoA + eicosenoylcarnitine(9) | mitochondrion | - | Crat or Cpt2 | -
HMR 2688 | l-carnitine [cytosol] + eicosenoylcarnitine(11) [mitochondrion] <=> l-carnitine [mitochondrion] + eicosenoylcarnitine(11) [cytosol] | several | - | Slc25a20 | -
Carnitine O-Acetyltransferase | l-carnitine + 9z-eicosenoyl coenzyme a <=> CoA + eicosenoylcarnitine(11) | mitochondrion | - | Crat or Cpt2 | -
HMR 2691 | l-carnitine [mitochondrion] + 8z,11z-eicosadienoylcarnitine [cytosol] <=> l-carnitine [cytosol] + 8z,11z-eicosadienoylcarnitine [mitochondrion] | several | - | Slc25a20 | -
Carnitine O-Acetyltransferase | l-carnitine + 8z,11z-eicosadienoyl coenzyme a <=> CoA + 8z,11z-eicosadienoylcarnitine | mitochondrion | - | Crat or Cpt2 | -
HMR 2695 | l-carnitine [mitochondrion] + 5z,8z,11z-eicosatrienoylcarnitine [cytosol] <=> l-carnitine [cytosol] + 5z,8z,11z-eicosatrienoylcarnitine [mitochondrion] | several | - | Slc25a20 | -
Carnitine O-Acetyltransferase | l-carnitine + 5z,8z,11z-eicosatrienoyl coenzyme a <=> CoA + 5z,8z,11z-eicosatrienoylcarnitine | mitochondrion | - | Crat or Cpt2 | -
HMR 2700 | l-carnitine [cytosol] + heneicosanoylcarnitine [mitochondrion] <=> l-carnitine [mitochondrion] + heneicosanoylcarnitine [cytosol] | several | - | Slc25a20 | -
Carnitine O-Acetyltransferase | CoA + heneicosanoylcarnitine <=> l-carnitine + heneicosanoyl coenzyme a | mitochondrion | - | Crat or Cpt2 | -
HMR 2703 | l-carnitine [cytosol] + docosanoylcarnitine [mitochondrion] <=> l-carnitine [mitochondrion] + docosanoylcarnitine [cytosol] | several | - | Slc25a20 | -
Carnitine O-Acetyltransferase | CoA + docosanoylcarnitine <=> l-carnitine + docosanoyl coenzyme a | mitochondrion | - | Crat or Cpt2 | -
HMR 2706 | l-carnitine [cytosol] + docosenoylcarnitine [mitochondrion] <=> l-carnitine [mitochondrion] + docosenoylcarnitine [cytosol] | several | - | Slc25a20 | -
Carnitine O-Acetyltransferase | l-carnitine + Docosenoyl-CoA <=> CoA + docosenoylcarnitine | mitochondrion | - | Crat or Cpt2 | -
HMR 2709 | l-carnitine [cytosol] + docosenoylcarnitine(11) [mitochondrion] <=> l-carnitine [mitochondrion] + docosenoylcarnitine(11) [cytosol] | several | - | Slc25a20 | -
Carnitine O-Acetyltransferase | l-carnitine + 11z-docosenoyl coenzyme a <=> CoA + docosenoylcarnitine(11) | mitochondrion | - | Crat or Cpt2 | -
HMR 2712 | l-carnitine [cytosol] + octadecatrienoylcarnitine [mitochondrion] <=> l-carnitine [mitochondrion] + octadecatrienoylcarnitine [cytosol] | several | - | Slc25a20 | -
Carnitine O-Acetyltransferase | CoA + octadecatrienoylcarnitine <=> l-carnitine + (9Z,12Z,15Z-Octadecatrienoyl) coenzyme A | mitochondrion | - | Crat or Cpt2 | -
HMR 2715 | l-carnitine [mitochondrion] + stearidonyl carnitine [cytosol] <=> l-carnitine [cytosol] + stearidonyl carnitine [mitochondrion] | several | - | Slc25a20 | -
HMR 2718 | l-carnitine [mitochondrion] + eicosatetranoyl carnitine [cytosol] <=> l-carnitine [cytosol] + eicosatetranoyl carnitine [mitochondrion] | several | - | Slc25a20 | -
HMR 2722 | l-carnitine [mitochondrion] + O-timnodonyl-L-carnitine [cytosol] <=> l-carnitine [cytosol] + O-timnodonyl-L-carnitine [mitochondrion] | several | - | Slc25a20 | -
HMR 2727 | l-carnitine [mitochondrion] + clupanodonyl carnitine [cytosol] <=> l-carnitine [cytosol] + clupanodonyl carnitine [mitochondrion] | several | - | Slc25a20 | -
HMR 2731 | l-carnitine [cytosol] + cervonyl carnitine [mitochondrion] <=> l-carnitine [mitochondrion] + cervonyl carnitine [cytosol] | several | - | Slc25a20 | -
HMR 2734 | l-carnitine [mitochondrion] + 11z,14z,17z-eicosatrienoylcarnitine [cytosol] <=> l-carnitine [cytosol] + 11z,14z,17z-eicosatrienoylcarnitine [mitochondrion] | several | - | Slc25a20 | -
Carnitine O-Acetyltransferase | l-carnitine + 11z,14z,17z-eicosatrienoyl coenzyme a <=> CoA + 11z,14z,17z-eicosatrienoylcarnitine | mitochondrion | - | Crat or Cpt2 | -
HMR 2737 | l-carnitine [mitochondrion] + 13z,16z,19z-docosatrienoylcarnitine [cytosol] <=> l-carnitine [cytosol] + 13z,16z,19z-docosatrienoylcarnitine [mitochondrion] | several | - | Slc25a20 | -
Carnitine O-Acetyltransferase | l-carnitine + 13z,16z,19z-docosatrienoyl coenzyme a <=> CoA + 13z,16z,19z-docosatrienoylcarnitine | mitochondrion | - | Crat or Cpt2 | -
HMR 2740 | l-carnitine [mitochondrion] + 10z,13z,16z,19z-docosatetraenoylcarnitine [cytosol] <=> l-carnitine [cytosol] + 10z,13z,16z,19z-docosatetraenoylcarnitine [mitochondrion] | several | - | Slc25a20 | -
Carnitine O-Acetyltransferase | l-carnitine + 10z,13z,16z,19z-docosatetraenoyl coenzyme a <=> CoA + 10z,13z,16z,19z-docosatetraenoylcarnitine | mitochondrion | - | Crat or Cpt2 | -
HMR_2744 | l-carnitine [cytosol] + linoleyl carnitine [mitochondrion] <=> l-carnitine [mitochondrion] + linoleyl carnitine [cytosol] | several | - | Slc25a20 | -
HMR_2748 | l-carnitine [cytosol] + gamma-linolenyl carnitine [mitochondrion] <=> l-carnitine [mitochondrion] + gamma-linolenyl carnitine [cytosol] | several | - | Slc25a20 | -
HMR 2753 | l-carnitine [cytosol] + O-dihomo-gamma-linolenyl-L-carnitine [mitochondrion] <=> l-carnitine [mitochondrion] + O-dihomo-gamma-linolenyl-L-carnitine [cytosol] | several | - | Slc25a20 | -
HMR 2757 | l-carnitine [cytosol] + c20:4 carnitine [mitochondrion] <=> l-carnitine [mitochondrion] + c20:4 carnitine [cytosol] | several | - | Slc25a20 | -
HMR 2760 | l-carnitine [cytosol] + Docosa-4,7,10,13,16-pentaenoyl carnitine [mitochondrion] <=> l-carnitine [mitochondrion] + Docosa-4,7,10,13,16-pentaenoyl carnitine [cytosol] | several | - | Slc25a20 | -
HMR 2775 | l-carnitine [mitochondrion] + 10z,13z,16z-docosatrienoylcarnitine [cytosol] <=> l-carnitine [cytosol] + 10z,13z,16z-docosatrienoylcarnitine [mitochondrion] | several | - | Slc25a20 | -
Carnitine O-Acetyltransferase | l-carnitine + 10z,13z,16z-docosatrienoyl coenzyme a <=> CoA + 10z,13z,16z-docosatrienoylcarnitine | mitochondrion | - | Crat or Cpt2 | -
carnitine/acyl carnitine translocase, peroxisome | l-carnitine [cytosol] + c20:4 carnitine [peroxisome] => l-carnitine [peroxisome] + c20:4 carnitine [cytosol] | several | - | - | -
Mitochondrial Carrier (Mc) Tcdb:2.A.29.8.3 | l-carnitine [mitochondrion] + octanoyl carnitine [cytosol] <=> l-carnitine [cytosol] + octanoyl carnitine [mitochondrion] | several | - | Slc25a20 | -
Mitochondrial Carrier (Mc) Tcdb:2.A.29.8.3 | l-carnitine [mitochondrion] + L-Palmitoylcarnitine [cytosol] <=> l-carnitine [cytosol] + L-Palmitoylcarnitine [mitochondrion] | several | - | Slc25a20 | -
Mitochondrial Carrier (Mc) Tcdb:2.A.29.8.3 | l-carnitine [mitochondrion] + propionyl-carnitine [cytosol] <=> l-carnitine [cytosol] + propionyl-carnitine [mitochondrion] | several | - | Slc25a20 | -
Mitochondrial Carrier (Mc) Tcdb:2.A.29.8.3 | butyryl carnitine [cytosol] + l-carnitine [mitochondrion] <=> l-carnitine [cytosol] + butyryl carnitine [mitochondrion] | several | - | Slc25a20 | -
acetate mitochondrial transport via proton symport | H+ [cytosol] + acetate [cytosol] <=> H+ [mitochondrion] + acetate [mitochondrion] | several | - | Slc16a1 | -
adenosine facilated transport in mitochondria | adenosine [cytosol] <=> adenosine [mitochondrion] | several | - | LOC100754792 | -
S-Adenosyl-L-methionine reversible transport, mitochondrial | s-adenosyl-l-methionine [cytosol] + s-adenosyl-l-homocysteine [mitochondrion] <=> s-adenosyl-l-homocysteine [cytosol] + s-adenosyl-l-methionine [mitochondrion] | several | - | Slc25a26 | -
L-asparagine transport, mitochondrial | l-asparagine [cytosol] => l-asparagine [mitochondrion] | several | - | - | -
ADP/ATP transporter, mitochondrial | adp c10h12n5o10p2 [cytosol] + atp c10h12n5o13p3 [mitochondrion] => atp c10h12n5o13p3 [cytosol] + adp c10h12n5o10p2 [mitochondrion] | several | 2.7.4.6 | Slc25a31 or Slc25a5 or Slc25a4 or Slc25a42 or LOC100761654 | -
(R)-3-Hydroxybutanoate mitochondrial transport via H+ symport | H+ [cytosol] + (r)-3-hydroxybutanoate [cytosol] <=> H+ [mitochondrion] + (r)-3-hydroxybutanoate [mitochondrion] | several | - | - | -
BiGGEx08 | nicotinamide [mitochondrion] <=> nicotinamide [extracellular space] | several | - | Abcc4 or Abcc5 | -
Butyrate mitochondrial transport via proton symport, reversible | H+ [cytosol] + butyrate (n-c4:0) [cytosol] <=> H+ [mitochondrion] + butyrate (n-c4:0) [mitochondrion] | several | - | Slc16a1 | -
choline transport via diffusion (cytosol to mitochondria) | H+ [mitochondrion] + choline c5h14no [cytosol] <=> H+ [cytosol] + choline c5h14no [mitochondrion] | several | - | Slc44a1 | -
cholesterol intracellular transport | chsterol c [lysosome] <=> chsterol c [mitochondrion] | several | - | Stard3 | -
cholesterol intracellular transport | chsterol c [endoplasmic reticulum] <=> chsterol c [mitochondrion] | several | - | Stard3 | -
cholesterol intracellular transport | chsterol c [cytosol] <=> chsterol c [mitochondrion] | several | - | Stard3 | -
CTP diffusion in mitochondrion | ctp c9h12n3o14p3 [cytosol] <=> ctp c9h12n3o14p3 [mitochondrion] | several | - | Slc25a36 | -
cytidine facilated transport in mitochondria | cytidine [cytosol] <=> cytidine [mitochondrion] | several | - | LOC100754792 | -
diacylglycerol mitochondrion transport | Diacylglycerol [cytosol] => Diacylglycerol [mitochondrion] | several | - | LOC100765800 or LOC100766093 | -
deoxycytidine facilated transport in mitochondria | deoxycytidine [cytosol] <=> deoxycytidine [mitochondrion] | several | - | LOC100754792 | -
lipid, flip-flop intracellular transport | all trans decaprenyl diphosphate [cytosol] <=> all trans decaprenyl diphosphate [mitochondrion] | several | - | - | -
deoyguanosine transport in mitochondria | deoxyguanosine [cytosol] <=> deoxyguanosine [mitochondrion] | several | - | - | -
D-lactate transport, mitochondrial | H+ [cytosol] + (r)-lactate [cytosol] <=> H+ [mitochondrion] + (r)-lactate [mitochondrion] | several | - | Slc16a1 | -
dATP transport via ADP antiport | adp c10h12n5o10p2 [mitochondrion] + datp c10h12n5o12p3 [cytosol] => adp c10h12n5o10p2 [cytosol] + datp c10h12n5o12p3 [mitochondrion] | several | - | Slc25a19 | -
dATP transport via ATP antiport | atp c10h12n5o13p3 [mitochondrion] + datp c10h12n5o12p3 [cytosol] => atp c10h12n5o13p3 [cytosol] + datp c10h12n5o12p3 [mitochondrion] | several | - | Slc25a19 | -
dUTP transport via ADP antiport | adp c10h12n5o10p2 [mitochondrion] + dutp c9h11n2o14p3 [cytosol] => adp c10h12n5o10p2 [cytosol] + dutp c9h11n2o14p3 [mitochondrion] | several | - | Slc25a19 | -
dUTP transport via ATP antiport | atp c10h12n5o13p3 [mitochondrion] + dutp c9h11n2o14p3 [cytosol] => atp c10h12n5o13p3 [cytosol] + dutp c9h11n2o14p3 [mitochondrion] | several | - | Slc25a19 | -
dTTP transport via ATP antiport | atp c10h12n5o13p3 [mitochondrion] + dttp c10h13n2o14p3 [cytosol] => atp c10h12n5o13p3 [cytosol] + dttp c10h13n2o14p3 [mitochondrion] | several | - | Slc25a19 | -
dTTP transport via ADP antiport | adp c10h12n5o10p2 [mitochondrion] + dttp c10h13n2o14p3 [cytosol] => adp c10h12n5o10p2 [cytosol] + dttp c10h13n2o14p3 [mitochondrion] | several | - | Slc25a19 | -
dCTP transport via ADP antiport | adp c10h12n5o10p2 [mitochondrion] + dctp c9h12n3o13p3 [cytosol] => adp c10h12n5o10p2 [cytosol] + dctp c9h12n3o13p3 [mitochondrion] | several | - | Slc25a19 | -
dCTP transport via ATP antiport | atp c10h12n5o13p3 [mitochondrion] + dctp c9h12n3o13p3 [cytosol] => atp c10h12n5o13p3 [cytosol] + dctp c9h12n3o13p3 [mitochondrion] | several | - | Slc25a19 | -
dGTP transport via ATP antiport | atp c10h12n5o13p3 [mitochondrion] + dgtp c10h12n5o13p3 [cytosol] => atp c10h12n5o13p3 [cytosol] + dgtp c10h12n5o13p3 [mitochondrion] | several | - | Slc25a19 | -
dGTP transport via ADP antiport | adp c10h12n5o10p2 [mitochondrion] + dgtp c10h12n5o13p3 [cytosol] => adp c10h12n5o10p2 [cytosol] + dgtp c10h12n5o13p3 [mitochondrion] | several | - | Slc25a19 | -
iron (II) transport | H+ [cytosol] + iron (fe2+) [cytosol] => H+ [mitochondrion] + iron (fe2+) [mitochondrion] | several | - | Slc25a37 or Slc25a28 | -
formate mitochondrial transport | formate [mitochondrion] <=> formate [cytosol] | several | - | - | -
L-glutamine transport via electroneutral transporter | l-glutamine [cytosol] => l-glutamine [mitochondrion] | several | - | - | -
L-glutamate reversible transport via proton symport, mitochondrial | H+ [cytosol] + l-glutamate(1-) [cytosol] <=> H+ [mitochondrion] + l-glutamate(1-) [mitochondrion] | several | - | Slc25a18 or Slc25a22 | -
aspartate-glutamate mitochondrial shuttle | H+ [cytosol] + l-aspartate(1-) [mitochondrion] + l-glutamate(1-) [cytosol] <=> l-aspartate(1-) [cytosol] + H+ [mitochondrion] + l-glutamate(1-) [mitochondrion] | several | - | Slc25a12 or Slc25a13 | -
cysteinesulfinate-aspartate mitochondrial shuttle | l-aspartate(1-) [cytosol] + 3-sulfino-l-alanine [mitochondrion] <=> l-aspartate(1-) [mitochondrion] + 3-sulfino-l-alanine [cytosol] | several | - | Slc25a13 or Slc25a12 | -
glyoxylate transport, mitochondrial | glyoxylate [cytosol] <=> glyoxylate [mitochondrion] | several | - | - | -
glycerol transport | glycerol [cytosol] <=> glycerol [mitochondrion] | several | - | - | -
guanosine facilated transport in mitochondria | guanosine [cytosol] <=> guanosine [mitochondrion] | several | - | LOC100754792 | -
GTP diffusion in mitochondrion | gtp c10h12n5o14p3 [cytosol] <=> gtp c10h12n5o14p3 [mitochondrion] | several | - | Slc25a36 | -
Hydrogen sulfide diffusion between the cytosol and mitochondria | hydrosulfide [cytosol] => hydrosulfide [mitochondrion] | several | - | - | -
7Alpha-Hydroxycholest-4-En-3-One 12Alpha-Hydroxylase | (25r)-3alpha,7alpha,12alpha-trihydroxy-5beta-cholestan-26-oyl coenzyme a [cytosol] <=> (25r)-3alpha,7alpha,12alpha-trihydroxy-5beta-cholestan-26-oyl coenzyme a [mitochondrion] | several | - | LOC100770995 | -
Cholate Coenzyme A Ligase | cholate c [mitochondrion] => cholate c [cytosol] | several | - | Slc27a5 or Slc27a2 | -
Propanoyl Coenzyme A C-Acyltransferase | 3alpha,7alpha-dihydroxy-5beta-cholestanate [cytosol] <=> 3alpha,7alpha-dihydroxy-5beta-cholestanate [mitochondrion] | several | - | LOC100754813 or Hadhb or Myo5b or Acaa2 | -
HMR 3864 | H+ [cytosol] + l-glutamate(1-) [cytosol] + 3-sulfino-l-alanine [mitochondrion] => H+ [mitochondrion] + l-glutamate(1-) [mitochondrion] + 3-sulfino-l-alanine [cytosol] | several | - | Slc25a13 or Slc25a12 | -
HMR_5420 | iron (fe2+) [cytosol] => iron (fe2+) [mitochondrion] | several | - | Slc25a37 or Slc25a28 | -
HMR 7757 | H+ [cytosol] + succinyl coenzyme a [cytosol] <=> H+ [mitochondrion] + succinyl-coa [mitochondrion] | several | - | Dbi | -
HMR 7758 | H+ [cytosol] + choloyl-coa(4-) [cytosol] <=> H+ [mitochondrion] + choloyl-coa(4-) [mitochondrion] | several | - | Dbi | -
Transport of Trans-Delta-2-Heptadecanoic Acid, Mitochondrial | H+ [cytosol] + trans-delta-2-heptadecanoic acid [mitochondrion] => H+ [mitochondrion] + trans-delta-2-heptadecanoic acid [cytosol] | several | - | Ucp1 | -
Uncoupling protein | H+ [mitochondrial intermembrane space] => H+ [mitochondrion] | several | - | Slc25a14 or Ucp3 or Ucp3 or LOC100758980 or Slc25a14 or Ucp1 or Slc25a27 | -
ITP diffusion in mitochondrion | itp c10h11n4o14p3 [cytosol] <=> itp(3-) [mitochondrion] | several | - | Slc25a36 | -
L-lactate transport, mitochondrial | H+ [cytosol] + (s)-lactate [cytosol] <=> H+ [mitochondrion] + (s)-lactate [mitochondrion] | several | - | Slc16a1 | -
Lysine mitochondrial transport via ornithine carrier | H+ [mitochondrion] + l-lysinium(1+) [cytosol] <=> H+ [cytosol] + l-lysinium(1+) [mitochondrion] | several | - | Slc25a15 | -
transport of NAD into mitochondria | NAD+ [cytosol] <=> NAD+ [mitochondrion] | several | - | LOC100754521 | -
phosphatidylcholine flippase | atp c10h12n5o13p3 [cytosol] + h2o [cytosol] + phosphatidylcholine [mitochondrion] => H+ [cytosol] + phosphate [cytosol] + adp c10h12n5o10p2 [cytosol] + phosphatidylcholine [cytosol] | several | - | (Atp8a1 or Atp8a2 or Atp8b1 or Atp8b2 or Atp8b3 or Atp8b4 or Atp9b or Atp10a or Atp10b or Atp11a or Atp11b or Atp11c) and (Tmem30a or Tmem30b) | -

Subsystem: TRANSPORT, MITOCHONDRIAL